Arginine and proline metabolism in Staphylococcus aureus A9719
Subsystem of AGORA2 Staphylococcus aureus A9719, a genome-scale metabolic model of Staphylococcus aureus A9719, version 2.01. It holds 24 reactions and 26 genes.

reaction | equation | compartment | EC | gene rule | PMID
5DOAN: 5-deoxyadenosine nuclosidase | 5-Deoxyadenosine + H2O -> 5-deoxyribose + Adenine | cytosol | - | - | -
ACOTA: acetylornithine transaminase | N(2)-acetyl-L-ornithine + 2-Oxoglutarate <-> 2-acetamido-5-oxopentanoate + L-glutamate | cytosol | 2.6.1.11 | 553588.3.1497_7.peg or 553588.3.1507_7.peg | -
ORNTAC: ornithine transacetylase | N(2)-acetyl-L-ornithine + L-glutamate <-> N-acetyl-L-glutamate(2-) + Ornithine | cytosol | 2.3.1.35 | 553588.3.117_17.peg | -
ACGK: acetylglutamate kinase | N-acetyl-L-glutamate(2-) + ATP -> N-acetyl-L-gamma-glutamyl phosphate(3-) + ADP | cytosol | 2.7.2.8 | 553588.3.1496_19_1.peg | -
ORNTA: ornithine transaminase | 2-Oxoglutarate + Ornithine -> L-Glutamate 5-semialdehyde + L-glutamate | cytosol | 2.6.1.13 | SAMG_RS13740 | -
ADMDC: Adenosylmethionine Decarboxylase | S-Adenosyl-L-methionine + H+ -> S-Adenosylmethioninamine + CO2 | cytosol | 4.1.1.50 | - | -
ALPHNH: allophanate hydrolase | Allophanate + H2O + 3 H+ -> 2 CO2 + 2 Ammonium | cytosol | 3.5.1.54 | (SAMG_RS09010 or SAMG_RS15670) and (SAMG_RS09005 or SAMG_RS15665) | -
AMID: amidase | 4-Guanidinobutanamide + H2O -> 4-Guanidinobutanoate + Ammonium | cytosol | 3.5.1.4 | SAMG_RS07220 | -
AMID2: amidase | H2O + 2-Phenylacetamide -> Ammonium + phenylacetate | cytosol | 3.5.1.4 | SAMG_RS07220 | -
AMID4: amidase | Acetamide + H2O -> Acetate + Ammonium | cytosol | 3.5.1.4 | SAMG_RS07220 | -
AMID5: amidase | Acrylamide + H2O -> acrylate + Ammonium | cytosol | 3.5.1.4 | SAMG_RS07220 | -
ARGDA: Arginine deiminase | L-arginine + H2O -> L-citrulline + Ammonium | cytosol | 3.5.3.6 | SAMG_RS12250 | -
ARGDC: arginine decarboxylase | L-arginine + H+ -> agmatinium(2+) + CO2 | cytosol | 4.1.1.19 | SAMG_RS12080 | -
AGMT: agmatinase | agmatinium(2+) + H2O -> Putrescine + Urea | cytosol | 3.5.3.11 | - | -
UREA: urease | H2O + 2 H+ + Urea -> CO2 + 2 Ammonium | cytosol | 3.5.1.5 | (SAMG_RS19455 and SAMG_RS19460 and SAMG_RS19465) or (SAMG_RS19450 and SAMG_RS19445 and SAMG_RS19440 and SAMG_RS19435) | -
CBMKr: Carbamate kinase | ATP + CO2 + Ammonium <-> ADP + Carbamoyl phosphate + 2 H+ | cytosol | 2.7.2.2 | SAMG_RS06870 or SAMG_RS12235 | -
EHGLAT: L-Erythro-4-Hydroxyglutamate:2-Oxoglutarate Aminotransferase | 2-Oxoglutarate + erythro-4-hydroxy-L-glutamate(1-) -> 4-hydroxy-2-oxoglutarate(2-) + L-glutamate | cytosol | 2.6.1.1 | SAMG_RS13145 | -
MTAN: methylthioadenosine nucleosidase | 5-Methylthioadenosine + H2O -> 5-Methylthio-D-ribose + Adenine | cytosol | 3.2.2.16 | SAMG_RS08975 and SAMG_RS08975 | -
NOS1: Nitric Oxide Synthase (Intermediate Forming) | L-arginine + H+ + NADPH + O2 -> H2O + NADP+ + N-(omega)-Hydroxyarginine | cytosol | 1.14.13.39 | SAMG_RS13040 | -
NWHARGOX: N-(omega)-Hydroxyarginine,NADPH:oxygen oxidoreductase (nitric-oxide-forming) | NADPH + 2 N-(omega)-Hydroxyarginine + 2 O2 -> 2 L-citrulline + 2 H2O + H+ + NADP+ + 2 Nitric oxide | cytosol | 1.14.13.165 | SAMG_RS13040 | -
P5CRyr: L-ProlineNADP+ 5-oxidoreductase | NADP+ + L-proline <-> 1-Pyrroline-5-carboxylate + 2 H+ + NADPH | cytosol | 1.5.1.2 | SAMG_RS07775 | -
PRO1x: L-ProlineNAD+ 5-Oxidoreductase | NAD+ + L-proline -> 1-Pyrroline-5-carboxylate + 2 H+ + NADH | cytosol | 1.5.1.2, 1.5.99.8 | SAMG_RS07775 | -
PROD2: Proline Dehydrogenase | FAD + L-proline -> 1-Pyrroline-5-carboxylate + FADH2 + H+ | cytosol | 1.5.-.-, 1.5.99.8 | SAMG_RS11320 | -
PROD3: Proline dehydrogenase (trans-4-Hydroxy-L-proline) | trans-4-hydroxy-L-proline + FAD <-> L-1-Pyrroline-3-hydroxy-5-carboxylate + FADH2 + H+ | cytosol | 1.5.99.8 | SAMG_RS11320 | -

Genes: 553588.3.1496_19_1.peg, 553588.3.1497_7.peg, 553588.3.1507_7.peg, SAMG_RS09010, SAMG_RS15670, SAMG_RS09005, SAMG_RS15665, SAMG_RS07220, SAMG_RS12250, SAMG_RS12080, SAMG_RS06870, SAMG_RS12235, SAMG_RS13145, SAMG_RS08975, SAMG_RS13040, SAMG_RS13740, 553588.3.117_17.peg, SAMG_RS07775, SAMG_RS11320, SAMG_RS19455, SAMG_RS19460, SAMG_RS19465, SAMG_RS19450, SAMG_RS19445, SAMG_RS19440, SAMG_RS19435